Retinol metabolism in Lacticaseibacillus paracasei
Subsystem of Lactobacillus paracasei strain FAM18149 (Tjmoutinho/Lactobacillus), a genome-scale metabolic model of Lacticaseibacillus paracasei. It holds 4 reactions and 3 genes.
The model file names no subsystems; reactions are grouped by the subsystem or pathway that their identifiers have in BiGG, VMH, KEGG or MetaCyc, so a group may be only a fragment of its pathway.

1. Palmitoyl-CoA:retinol O-acyltransferase, EC 2.3.1.76
   Palmitoyl-CoA + Retinol <-> CoA + Retinol palmitate  (cytosol)
   Genes: 1597_._136_._peg_._617

2. Acyl-CoA:retinol O-acyltransferase, EC 2.3.1.76
   Retinol + Acyl-CoA <-> CoA + H+ + Retinyl ester  (cytosol)
   Genes: 1597_._136_._peg_._617

3. Retinol:NAD+ oxidoreductase, EC 1.1.1.1, 1.1.1.105
   NAD + Retinol <-> NADH + H+ + Retinal  (cytosol)
   Genes: 1597_._136_._peg_._1926 or 1597_._136_._peg_._361

4. Palmitoyl-CoA:retinol O-acyltransferase, EC 2.3.1.76
   Palmitoyl-CoA + 11-cis-Retinol <-> CoA + 11-cis-Retinyl palmitate  (cytosol)
   Genes: 1597_._136_._peg_._617

Genes: 1597_._136_._peg_._617, 1597_._136_._peg_._1926, 1597_._136_._peg_._361